Vitamin B6 metabolism in Lacticaseibacillus rhamnosus HN001
Subsystem of Lactobacillus rhamnosus HN001 (Tjmoutinho/Lactobacillus), a genome-scale metabolic model of Lacticaseibacillus rhamnosus HN001. It holds 6 reactions and 4 genes.
The model file names no subsystems; reactions are grouped by the subsystem or pathway that their identifiers have in BiGG, VMH, KEGG or MetaCyc, so a group may be only a fragment of its pathway.

reaction | equation | compartment | EC | gene rule | PMID
rxn01331_c: D-erythrose 4-phosphate:NAD+ oxidoreductase | H2O + NAD + D-Erythrose4-phosphate -> NADH + 2 H+ + 4-Phosphoerythronate | cytosol | 1.2.1.72 | 486408_._6_._peg_._415 | -
rxn00124_c: ATP:pyridoxal 5'-phosphotransferase | ATP + Pyridoxal <-> ADP + Pyridoxal phosphate + H+ | cytosol | 2.7.1.35 | 486408_._6_._peg_._159 or 486408_._6_._peg_._571 | -
rxn03446_c: O-Phospho-4-hydroxy-L-threonine phospho-lyase (adding water) | H2O + 4-(Phosphonooxy)-threonine -> Phosphate + 4-Hydroxy-L-threonine | cytosol | 4.2.3.1 | 486408_._6_._peg_._570 | -
rxn01396_c: ATP:pyridoxine 5'-phosphotransferase | ATP + Pyridoxol <-> ADP + H+ + Pyridoxine phosphate | cytosol | 2.7.1.-, 2.7.1.35 | 486408_._6_._peg_._159 or 486408_._6_._peg_._571 | -
rxn01807_c: ATP:pyridoxal 5'-phosphotransferase | ATP + PM <-> ADP + H+ + Pyridoxamine phosphate | cytosol | 2.7.1.35 | 486408_._6_._peg_._159 or 486408_._6_._peg_._571 | -
rxn05144_c: Pyridoxal 5-phosphate synthase | L-Glutamine + Glyceraldehyde3-phosphate + D-Ribulose5-phosphate -> 3 H2O + Phosphate + Pyridoxal phosphate + L-Glutamate + H+ | cytosol | - | - | -

Genes: 486408_._6_._peg_._415, 486408_._6_._peg_._159, 486408_._6_._peg_._571, 486408_._6_._peg_._570